Exchange/demand reaction in Salmonella enterica subsp enterica serovar Heidelberg str 41565
Subsystem of AGORA2 Salmonella enterica subsp enterica serovar Heidelberg str 41565, a genome-scale metabolic model of Salmonella enterica subsp enterica serovar Heidelberg str 41565, version 2.01. It holds 229 reactions and 112 genes.

1. Demand for ATP, Cytosolic (DM_atp_c_)
   ATP + H2O -> ADP + H+ + phosphate  (cytosol)

2. DNA replication (dreplication)
   -> DNA replication  (cytosol)
   Genes: (SEEH1565_RS42190 or WP_000059093.1) and SEEH1565_RS37870 and unknown genes and SEEH1565_RS39945 and SEEH1565_RS32695 and SEEH1565_RS36985 and SEEH1565_RS31455 and SEEH1565_RS37905 and (WP_000072047.1 or SEEH1565_RS42175) and unknown gene and (SEEH1565_RS46355 or WP_000918865.1 or SEEH1565_RS38050 or WP_000783667.1) and SEEH1565_RS36575 and unknown gene and SEEH1565_RS42185 and SEEH1565_RS35695 and SEEH1565_RS29425 and unknown gene and SEEH1565_RS41375 and (WP_001281271.1 or SEEH1565_RS44830) and SEEH1565_RS39315 and unknown genes

3. Protein biosynthesis (pbiosynthesis)
   -> Protein biosynthesis  (cytosol)
   Genes: SEEH1565_RS44655 and SEEH1565_RS44570 and SEEH1565_RS43100 and SEEH1565_RS38685 and SEEH1565_RS44575 and SEEH1565_RS46515 and SEEH1565_RS44695 and SEEH1565_RS0125720 and SEEH1565_RS27425 and SEEH1565_RS44560 and SEEH1565_RS44635 and SEEH1565_RS38480 and SEEH1565_RS44665 and SEEH1565_RS44650 and SEEH1565_RS44625 and SEEH1565_RS38375 and SEEH1565_RS39515 and SEEH1565_RS44670 and SEEH1565_RS38045 and (SEEH1565_RS39940 or SEEH1565_RS41300) and SEEH1565_RS44620 and SEEH1565_RS44660 and (SEEH1565_RS41305 or SEEH1565_RS44585) and SEEH1565_RS43805 and SEEH1565_RS44645 and SEEH1565_RS44675 and SEEH1565_RS41630 and unknown gene and SEEH1565_RS39510 and SEEH1565_RS36875 and SEEH1565_RS44640 and (SEEH1565_RS26575 or SEEH1565_RS36730) and SEEH1565_RS44610 and SEEH1565_RS36500 and SEEH1565_RS39520 and SEEH1565_RS27420 and SEEH1565_RS44595 and unknown gene and SEEH1565_RS31010 and SEEH1565_RS44690 and SEEH1565_RS36600 and SEEH1565_RS38485 and SEEH1565_RS38835 and SEEH1565_RS44680 and SEEH1565_RS44605 and SEEH1565_RS27775 and SEEH1565_RS44615 and SEEH1565_RS38680 and SEEH1565_RS26415 and SEEH1565_RS46690 and SEEH1565_RS29435 and SEEH1565_RS34145 and SEEH1565_RS35110 and SEEH1565_RS44580 and SEEH1565_RS39505 and SEEH1565_RS48970 and SEEH1565_RS44685 and SEEH1565_RS43095 and SEEH1565_RS34575 and SEEH1565_RS44600 and SEEH1565_RS28100 and SEEH1565_RS34295 and SEEH1565_RS27780 and SEEH1565_RS44630 and SEEH1565_RS30970 and SEEH1565_RS44765 and (SEEH1565_RS44525 or WP_001285165.1) and SEEH1565_RS38850 and SEEH1565_RS26420 and unknown genes and SEEH1565_RS43790 and SEEH1565_RS43105 and SEEH1565_RS32630 and SEEH1565_RS39500 and SEEH1565_RS43800 and SEEH1565_RS44775

4. RNA transcription (rtranscription)
   -> RNA transcription  (cytosol)
   Genes: unknown gene and SEEH1565_RS38020 and SEEH1565_RS43090 and unknown gene and SEEH1565_RS43085 and SEEH1565_RS38845 and unknown gene and SEEH1565_RS49260 and (SEEH1565_RS38055 or WP_001120159.1) and (WP_000239725.1 or SEEH1565_RS42195) and SEEH1565_RS44565 and SEEH1565_RS48475 and (WP_001031038.1 or SEEH1565_RS38395)

Boundary reactions, cytosol, leaves the system: 4-Hydroxy-benzyl alcohol; 5-deoxyribose; 5-Methylthio-D-ribose; S-Adenosyl-4-methylthio-2-oxobutanoate; Hydroquinone; Sodium; Biotin; 5-Deoxyadenosine; [ThiS protein].

Boundary reactions, cytosol, both ways: 4,5-dihydroxy-2,3-pentanedione; Produced biomass; Peptidoglycan polymer (n-1 subunits); 5,6-Dimethylbenzimidazole; Sulfur; Thiocarboxy-[ThiS protein].

Boundary reactions, extracellular space, both ways: (S)-propane-1,2-diol; 1,5-Diaminopentane; 2-Dehydro-3-deoxy-D-gluconate; 2-Demethylmenaquinone 8; (3,4-dihydroxyphenyl)acetate; L-dopa; 3-Hydroxyphenylacetate; 4-Aminobutanoate; (4-hydroxyphenyl)acetaldehyde; 5-Aminosalicylic Acid (Mesalamine); 5-Fluorouracil; 7-Aminoclonazepam; chenodeoxycholate; Acetate; N-Acetyl-5-Aminosalicylic Acid; Acetaldehyde; N-acetyl-D-glucosamine; N-Acetylisoniazid; N-acetylneuraminate; Adenine; Adenosine; Adenosylcobalamin; 2-Oxoglutarate; D-alanine; L-alanine; L-alanyl-L-aspartate; L-alanyl-L-glutamine; L-alanyl-L-glutamate; L-alanylglycine; L-alanyl-L-histidine; L-alanyl-L-leucine; L-alanyl-L-threonine; Allantoin; 7-Amino Nitrozepam; L-arabinose; Arabinotriose; Arbutin; L-arginine; L-aspartate; (R)-3-hydroxybutyrate; benzoate; Benzamide; calcium(2+); Cob(I)alamin; Cob(II)alamin; Cadmium; L-cysteinylglycine; Chloramphenicol; Cholate; Citrate; Chloride; Carbon dioxide; Co2+; L-Carnitine; cytosine; crotonobetaine; Cu2+; L-cysteine; Cytidine; Clonazepam; 2-deoxyadenosine; deoxycholic acid; Deoxycytidine; Gemcitabine; 2,2-Difluorodeoxyuridine; glycochenodeoxycholate; Deoxyguanosine; 5,6-Dihydro-5-fluorouracil; Deoxyinosine; Dimethyl sulfide; Dimethyl sulfoxide; Dopamine; 2-deoxy-D-ribose; Deoxyuridine; Ethanolamine; Ethanol; 5-Fluorocytosine; Fe2+; Fe3+; Ferrichrome; Formate; D-Fructose; L-Fucose 1-phosphate; L-fucose; Fumarate; D-Glucose 6-phosphate; D-Galactose; D-Galactarate; D-Galactonate; galactitol; D-Galacturonate; D-Glucosamine; gamma-butyrobetaine; glycolaldehyde; glycocholate; D-glucose; D-gluconate; D-glucarate(2-); D-glucuronate; L-glutamine; L-glutamate; Glycine; Glycyl-L-asparagine; Glycyl-L-aspartate; glycine betaine; Glycerol; Glycerol 3-phosphate; Gly-Cys; Glycyl-L-glutamine; Glycyl-L-glutamate; Glycylleucine; Glycyl-L-methionine; Glycylphenylalanine; Glycylproline; Glycyl-L-tyrosine; Guanosine; proton; Water; Hydrogen sulfide; Hexadecanoate (n-C16:0); Hg2+; L-histidine; Hypoxanthine; L-Idonate; L-isoleucine; Inosine; Isoniazid; potassium; D-lactate; L-lactate; L-leucine; L-lysine; L-malate; Maltose; Maltohexaose; maltotriose; D-Mannose; D-Mannose 6-phosphate; mannotriose (beta-1,4); Melibiose; methanol; D-Methionine; L-methionine; L-methionyl-L-alanine; L-methionine-R-sulfoxide; L-Methionine Sulfoxide; magnesium; Mn2+; D-Mannitol; Menaquinone 8.

Boundary reactions, extracellular space, both ways: Sodium; Nitrosochloramphenicol; Ammonium; nickel; NMN; Nitrite; Nitrate; Nitrazepam, Benzalin, Neozepam; O2; Oxaloacetate; octadecanoate (n-C18:0); Ornithine; oxalate(2-); Lead; p-Cresol; L-phenylalanine; Protoheme; hydrogenphosphate; Pimelate; (R)-Pantothenate; Propionate; Diphosphate; Phenylpropanoate; L-proline; Putrescine; Pyruvate; D-ribose; L-Rhamnose; Salicin; D-glucitol; selenate; selenite; D-serine; L-serine; Siroheme; sulfate; Spermidine; Succinate; Sucrose; Taurine; taurocholate; taurochenodeoxycholate; Taurodeoxycholic acid; Thiamin; L-threonine; Thymidine; trimethylamine; Trimethylamine N-oxide; Trehalose; L-tryptophan; thiosulfate(2-); tetradecanoate (n-C14:0); L-tyrosine; uracil; Uridine; L-valine; Xanthine; xanthosine; aldehydo-D-xylose; Zinc.

Genes: SEEH1565_RS42190, WP_000059093.1, SEEH1565_RS37870, SEEH1565_RS39945, SEEH1565_RS32695, SEEH1565_RS36985, SEEH1565_RS31455, SEEH1565_RS37905, WP_000072047.1, SEEH1565_RS42175, SEEH1565_RS46355, WP_000918865.1, SEEH1565_RS38050, WP_000783667.1, SEEH1565_RS36575, SEEH1565_RS42185, SEEH1565_RS35695, SEEH1565_RS29425, SEEH1565_RS41375, WP_001281271.1, SEEH1565_RS44830, SEEH1565_RS39315, SEEH1565_RS44655, SEEH1565_RS44570, SEEH1565_RS43100, SEEH1565_RS38685, SEEH1565_RS44575, SEEH1565_RS46515, SEEH1565_RS44695, SEEH1565_RS0125720, SEEH1565_RS27425, SEEH1565_RS44560, SEEH1565_RS44635, SEEH1565_RS38480, SEEH1565_RS44665, SEEH1565_RS44650, SEEH1565_RS44625, SEEH1565_RS38375, SEEH1565_RS39515, SEEH1565_RS44670, SEEH1565_RS38045, SEEH1565_RS39940, SEEH1565_RS41300, SEEH1565_RS44620, SEEH1565_RS44660, SEEH1565_RS41305, SEEH1565_RS44585, SEEH1565_RS43805, SEEH1565_RS44645, SEEH1565_RS44675, SEEH1565_RS41630, SEEH1565_RS39510, SEEH1565_RS36875, SEEH1565_RS44640, SEEH1565_RS26575, SEEH1565_RS36730, SEEH1565_RS44610, SEEH1565_RS36500, SEEH1565_RS39520, SEEH1565_RS27420, SEEH1565_RS44595, SEEH1565_RS31010, SEEH1565_RS44690, SEEH1565_RS36600, SEEH1565_RS38485, SEEH1565_RS38835, SEEH1565_RS44680, SEEH1565_RS44605, SEEH1565_RS27775, SEEH1565_RS44615, SEEH1565_RS38680, SEEH1565_RS26415, SEEH1565_RS46690, SEEH1565_RS29435, SEEH1565_RS34145, SEEH1565_RS35110, SEEH1565_RS44580, SEEH1565_RS39505, SEEH1565_RS48970, SEEH1565_RS44685, SEEH1565_RS43095, SEEH1565_RS34575, SEEH1565_RS44600, SEEH1565_RS28100, SEEH1565_RS34295, SEEH1565_RS27780, SEEH1565_RS44630, SEEH1565_RS30970, SEEH1565_RS44765, SEEH1565_RS44525, WP_001285165.1, SEEH1565_RS38850, SEEH1565_RS26420, SEEH1565_RS43790, SEEH1565_RS43105, SEEH1565_RS32630, SEEH1565_RS39500, SEEH1565_RS43800, SEEH1565_RS44775, SEEH1565_RS38020, SEEH1565_RS43090, SEEH1565_RS43085, SEEH1565_RS38845, SEEH1565_RS49260, SEEH1565_RS38055, WP_001120159.1, WP_000239725.1, SEEH1565_RS42195, SEEH1565_RS44565, SEEH1565_RS48475, WP_001031038.1, SEEH1565_RS38395